# Cardiolipin Biosynthesis CL(i-13:0/i-19:0/a-17:0/18:2(9Z,11Z)) (SMP0059233, PW060172)

Organism: Homo sapiens
Category: Disease

## Steps
1. NADH + Dihydroxyacetone phosphate + Hydrogen Ion => NAD + Glycerol 3-phosphate; catalyst: Glycerol-3-phosphate dehydrogenase [NAD(+)], cytoplasmic (GPD1)
2. Isotridecanoyl-CoA + Glycerol 3-phosphate => Coenzyme A + LPA(i-13:0/0:0); catalyst: Glycerol-3-phosphate acyltransferase 1, mitochondrial (GPAM)
3. LPA(i-13:0/0:0) + Isononadecanoyl-CoA => Coenzyme A + PA(i-13:0/i-19:0); catalyst: 1-acyl-sn-glycerol-3-phosphate acyltransferase epsilon (AGPAT5)
4. Cytidine triphosphate + PA(i-13:0/i-19:0) => CDP-DG(i-13:0/i-19:0) + Pyrophosphate; catalyst: Phosphatidate cytidylyltransferase 2 (CDS2); EC 2.7.7.41
5. CDP-DG(i-13:0/i-19:0) + Glycerol 3-phosphate => PGP(i-13:0/i-19:0) + Cytidine monophosphate; catalyst: CDP-diacylglycerol--glycerol-3-phosphate 3-phosphatidyltransferase, mitochondrial (PGS1); EC 2.7.8.5
6. PGP(i-13:0/i-19:0) + Water => PG(i-13:0/i-19:0) + Phosphate; catalyst: Phosphatidylglycerophosphatase and protein-tyrosine phosphatase 1 (PTPMT1)
7. CDP-DG(a-17:0/18:2(9Z,11Z)) + PG(i-13:0/i-19:0) => Cytidine monophosphate + CL(i-13:0/i-19:0/a-17:0/18:2(9Z,11Z)); catalyst: Cardiolipin synthase (CRLS1)

## Linked pathways
Glycolysis via Dihydroxyacetone phosphate

## Proteins
Phosphatidate cytidylyltransferase 2 (CDS2, O95674); Cardiolipin synthase (CRLS1, Q9UJA2); CDP-diacylglycerol--glycerol-3-phosphate 3-phosphatidyltransferase, mitochondrial (PGS1, Q32NB8); Glycerol-3-phosphate acyltransferase 1, mitochondrial (GPAM, Q9HCL2); Glycerol-3-phosphate dehydrogenase [NAD(+)], cytoplasmic (GPD1, P21695); Phosphatidylglycerophosphatase and protein-tyrosine phosphatase 1 (PTPMT1, Q8WUK0); 1-acyl-sn-glycerol-3-phosphate acyltransferase epsilon (AGPAT5, Q9NUQ2)

## Metabolites
CDP-DG(a-17:0/18:2(9Z,11Z)); CDP-DG(i-13:0/i-19:0); CL(i-13:0/i-19:0/a-17:0/18:2(9Z,11Z)); Coenzyme A; Cytidine monophosphate; Cytidine triphosphate; Dihydroxyacetone phosphate; Glycerol 3-phosphate; Hydrogen Ion; Isononadecanoyl-CoA; Isotridecanoyl-CoA; LPA(i-13:0/0:0); NAD; NADH; PA(i-13:0/i-19:0); PG(i-13:0/i-19:0); PGP(i-13:0/i-19:0); Phosphate; Pyrophosphate; Water

## Description
Cardiolipin (CL) is an important component of the inner mitochondrial membrane where it constitutes about 20% of the total lipid composition. It is essential for the optimal function of numerous enzymes that are involved in mitochondrial energy metabolism. (Wikipedia) Cardiolipin biosynthesis occurs mainly in the mitochondria, but there also exists an alternative synthesis route for CDP-diacylglycerol that takes place in the endoplasmic reticulum. This second route may supplement this pathway. All membrane-localized enzymes are coloured dark green in the image. First, dihydroxyacetone phosphate (or glycerone phosphate) from glycolysis is used by the cytosolic enzyme glycerol-3-phosphate dehydrogenase [NAD(+)] to synthesize sn-glycerol 3-phosphate. Second, the mitochondrial outer membrane enzyme glycerol-3-phosphate acyltransferase esterifies an acyl-group to the sn-1 position of sn-glycerol 3-phosphate to form 1-acyl-sn-glycerol 3-phosphate (lysophosphatidic acid or LPA). Third, the enzyme 1-acyl-sn-glycerol-3-phosphate acyltransferase converts LPA into phosphatidic acid (PA or 1,2-diacyl-sn-glycerol 3-phosphate) by esterifying an acyl-group to the sn-2 position of the glycerol backbone. PA is then transferred to the inner mitochondrial membrane to continue cardiolipin synthesis. Fourth, magnesium-dependent phosphatidate cytidylyltransferase catalyzes the conversion of PA into CDP-diacylglycerol. Fifth, CDP-diacylglycerol--glycerol-3-phosphate 3-phosphatidyltransferase synthesizes phosphatidylglycerophosphate (PGP). Sixth, phosphatidylglycerophosphatase and protein-tyrosine phosphatase dephosphorylates PGP to form phosphatidylglycerol (PG). Last, cardiolipin synthase catalyzes the synthesis of cardiolipin by transferring a phosphatidyl group from a second CDP-diacylglycerol to PG. It requires a divalent metal cation cofactor. Newly synthesized cardiolipins undergo remodeling, a process carried out by the enzyme tafazzin. A mutated tafazzin gene disrupts this post-synthetic remodeling and causes Barth syndrome (BTHS), an X-linked human disease (PMID: 16973164). BTHS patients seem to lack acyl specificity and consequently, many potential cardiolipin species can exist (PMID: 16226238).

## References
PMID 16678169, PMID 21173190, PMID 22409430, PMID 18238778, PMID 16460752, PMID 24549054, PMID 7772607, PMID 14702039, PMID 17974005